modelPP_EST (edkerk/pcSecYeastSpecies): Transport, Mitochondrial
Organism: Komagataella phaffii GS115
79 reactions.
The model file names no subsystems; reactions are grouped by the subsystem or pathway that their identifiers have in BiGG, VMH, KEGG or MetaCyc, so a group may be only a fragment of its pathway.

- 3-Carboxy-4-methyl-2-oxopentanoate [cytoplasm] <=> 3-Carboxy-4-methyl-2-oxopentanoate [mitochondrion]. 3-Carboxy-4-methyl-2-oxopentanoate transport, diffusion, mitochondrial, no gene assigned.
- 4-Aminobutanal [cytoplasm] <=> 4-Aminobutanal [mitochondrion]. 4-aminobutanal mitochondrial transport via diffusion, no gene assigned.
- 4-Aminobutanoate [cytoplasm] <=> 4-Aminobutanoate [mitochondrion]. 4-aminobutanoate mitochondrial transport via diffusion, no gene assigned.
- 4-Hydroxy-2-oxoglutarate [cytoplasm] <=> 4-Hydroxy-2-oxoglutarate [mitochondrion]. 4-hydroxy-2-oxoglutarate mitochondrial transport via diffusion, no gene assigned.
- trans-4-Hydroxy-L-proline [cytoplasm] <=> trans-4-Hydroxy-L-proline [mitochondrion]. trans-4-hydroxy-L-proline mitochondrial transport via diffusion, no gene assigned.
- Adenine [cytoplasm] <=> Adenine [mitochondrion]. adenine reversible transport, mitochondria, no gene assigned.
- H+ [cytoplasm] + L-Arginine [cytoplasm] => H+ [mitochondrion] + L-Arginine [mitochondrion]. arginine mitochondrial transport via proton symport, no gene assigned.
- H+ [cytoplasm] + L-Asparagine [cytoplasm] => H+ [mitochondrion] + L-Asparagine [mitochondrion]. asparagine mitochondrial transport via proton transport, no gene assigned.
- L-erythro-4-Hydroxyglutamate [cytoplasm] <=> L-erythro-4-Hydroxyglutamate [mitochondrion]. L-erythro-4-hydroxyglutamate mitochondrial transport via diffusion, no gene assigned.
- D-Erythrose 4-phosphate [cytoplasm] <=> D-Erythrose 4-phosphate [mitochondrion]. D-erythrose 4-phosphate mtiochondrial transport via diffusion, no gene assigned.
- H+ [cytoplasm] + Guanosine [cytoplasm] => H+ [mitochondrion] + Guanosine [mitochondrion]. guanosine facilated transport in mitochondria, no gene assigned.
- Guanine [cytoplasm] <=> Guanine [mitochondrion]. guanine mitochondrial transport via diffusion, no gene assigned.
- Indole-3-acetate [cytoplasm] <=> Indole-3-acetate [mitochondrion]. indole-3-acetate mitochondrial transport via diffusion, no gene assigned.
- H+ [cytoplasm] + L-Lactate [cytoplasm] => H+ [mitochondrion] + L-Lactate [mitochondrion]. L-lactate transport, mitochondrial, no gene assigned.
- H+ [cytoplasm] + L-Lysine [cytoplasm] => H+ [mitochondrion] + L-Lysine [mitochondrion]. Lysine mitochondrial transport via proton symport, no gene assigned.
- H+ [cytoplasm] + L-Histidine [cytoplasm] => H+ [mitochondrion] + L-Histidine [mitochondrion]. histidine mitochondrial transport via proton symport, no gene assigned.
- H+ [cytoplasm] + Nicotinamide D-ribonucleotide [cytoplasm] => H+ [mitochondrion] + Nicotinamide D-ribonucleotide [mitochondrion]. NMN mitochondrial transport via proton symport, no gene assigned.
- Pantetheine 4'-phosphate [cytoplasm] <=> Pantetheine 4'-phosphate [mitochondrion]. panthetheine 4'-phosphate reversible mitochondrial transport, no gene assigned.
- Adenosine 3',5'-bisphosphate [cytoplasm] <=> Adenosine 3',5'-bisphosphate [mitochondrion]. Adenosine 3',5'-bisphosphate mitochondrial transport, no gene assigned.
- H+ [cytoplasm] + L-Phenylalanine [cytoplasm] => H+ [mitochondrion] + L-Phenylalanine [mitochondrion]. Phenylalanine mitochondrial transport via proton symport, no gene assigned.
- 5-Phospho-alpha-D-ribose 1-diphosphate [cytoplasm] <=> 5-Phospho-alpha-D-ribose 1-diphosphate [mitochondrion]. PRPP reversible transport, mitochondrial, no gene assigned.
- Quinolinate [cytoplasm] <=> Quinolinate [mitochondrion]. Quinolinate reversible mitochondrial transport, no gene assigned.
- Riboflavin [cytoplasm] => Riboflavin [mitochondrion]. Riboflavin reversible mitochondrial transport, no gene assigned.
- H+ [cytoplasm] + L-Tryptophan [cytoplasm] => H+ [mitochondrion] + L-Tryptophan [mitochondrion]. tryptophan mitochondrial transport via proton symport, no gene assigned.
- H+ [cytoplasm] + L-Tyrosine [cytoplasm] <=> H+ [peroxisome] + L-Tyrosine [peroxisome]. tyrosine mitochondrial transport via proton symport, no gene assigned.
- Farnesyl diphosphate [cytoplasm] <=> Farnesyl diphosphate [mitochondrion]. Farnesyl diphosphate transport into mitochondria, no gene assigned.
- 2-Dehydro-3-deoxy-D-arabino-heptonate 7-phosphate [cytoplasm] <=> 2-Dehydro-3-deoxy-D-arabino-heptonate 7-phosphate [mitochondrion]. 2-Dehydro-3-deoxy-D-arabino-heptonate7-phohsphate mitochondrial transport via diffusion, no gene assigned.
- 2-Oxoadipate [mitochondrion] => 2-Oxoadipate [cytoplasm]. 2-oxoadipate transport out of mitochondria via diffusion, no gene assigned.
- H+ [cytoplasm] + 3-(4-Hydroxyphenyl)pyruvate [cytoplasm] => H+ [mitochondrion] + 3-(4-Hydroxyphenyl)pyruvate [mitochondrion]. 3-(4-hydroxyphenyl)pyruvate mitochondrial transport via proton symport, no gene assigned.
- 3-Hexaprenyl-4-hydroxybenzoate [cytoplasm] <=> 3-Hexaprenyl-4-hydroxybenzoate [mitochondrion]. 3-Octaprenyl-4-hydroxybenzoate mitochondrial transport, no gene assigned.
- 4-Aminobenzoate [cytoplasm] <=> 4-Aminobenzoate [mitochondrion]. 4-Aminobenzoate mitochondrial transport via diffusion, no gene assigned.
- O-Acetylcarnitine [cytoplasm] => O-Acetylcarnitine [mitochondrion]. O-acetylcarnintine transport into mitochondria via diffusion, no gene assigned.
- H+ [cytoplasm] + L-Aspartate [cytoplasm] => H+ [mitochondrion] + L-Aspartate [mitochondrion]. aspartate mitochondrial transport via proton symport, no gene assigned.
- Carnitine [mitochondrion] => Carnitine [cytoplasm]. L-carnitine transport out of mitochondria via diffusion, no gene assigned.
- Dihydroneopterin [cytoplasm] <=> Dihydroneopterin [mitochondrion]. dhnpt mitochondrial transport (EC 5.1.99.), no gene assigned.
- Dihydropteroate [cytoplasm] <=> Dihydropteroate [mitochondrion]. Dihydropteroate mitochondrial transport via diffusion, no gene assigned.
- H+ [cytoplasm] + D-Lactate [cytoplasm] => H+ [mitochondrion] + D-Lactate [mitochondrion]. D-lactate transport, mitochondrial, no gene assigned.
- Pyruvate [mitochondrion] + D-Lactate [cytoplasm] <=> Pyruvate [cytoplasm] + D-Lactate [mitochondrion]. D-lactate/pyruvate antiport, mitochondrial, no gene assigned.
- H+ [cytoplasm] + Pyruvate [cytoplasm] => H+ [mitochondrion] + Pyruvate [mitochondrion]. pyruvate mitochondrial transport via proton symport, no gene assigned.
- Glycolaldehyde [cytoplasm] <=> Glycolaldehyde [mitochondrion]. glycoaldehyde mitochondrial transport, no gene assigned.
- Indole-3-acetaldehyde [cytoplasm] <=> Indole-3-acetaldehyde [mitochondrion]. indole-3-acetaldehyde mitochondrial transport via diffusion, no gene assigned.
- (R)-Pantoate [cytoplasm] <=> (R)-Pantoate [mitochondrion]. pantothenate mitochondrial transport, no gene assigned.
- 2-Methylbutanal [cytoplasm] <=> 2-Methylbutanal [mitochondrion]. 2-Methylbutanal transport (mitochondrial), no gene assigned.
- 2-methyl-1-butanol [cytoplasm] <=> 2-methyl-1-butanol [mitochondrion]. 2-methyl-1-butanol transport (mitochondrial), no gene assigned.
- 2-methylpropanal [cytoplasm] <=> 2-methylpropanal [mitochondrion]. 2-methylpropanal transport (mitochondrial), no gene assigned.
- 3-Hexaprenyl-4,5-dihydroxybenzoate [cytoplasm] <=> 3-Hexaprenyl-4,5-dihydroxybenzoate [mitochondrion]. 3-Hexaprenyl-4,5-dihydroxybenzoate transport, mitochondrial, no gene assigned.
- 3-Methylbutanal [cytoplasm] <=> 3-Methylbutanal [mitochondrion]. 3-methylbutanal transport (mitochondrial), no gene assigned.
- Isoamyl alcohol [cytoplasm] <=> Isoamyl alcohol [mitochondrion]. isoamyl alcohol transport (mitochondrial), no gene assigned.
- Isobutyl alcohol [cytoplasm] <=> Isobutyl alcohol [mitochondrion]. isobutyl alcohol transport (mitochondrial), no gene assigned.
- Indole-3-ethanol [cytoplasm] <=> Indole-3-ethanol [mitochondrion]. Tryptophol transport (mitochondrial), no gene assigned.
- Isopentenyl diphosphate [cytoplasm] <=> Isopentenyl diphosphate [mitochondrion]. Isopentenyl diphosphate transport, mitochondrial, no gene assigned.
- Phenylacetaldehyde [cytoplasm] <=> Phenylacetaldehyde [mitochondrion]. Phenylacetaldehyde transport (mitochondrial), no gene assigned.
- All trans Pentaprenyl diphosphate [cytoplasm] <=> All trans Pentaprenyl diphosphate [mitochondrion]. all-trans-Pentaprenyl diphosphate transport, mitochondrial, no gene assigned.
- 10-Formyltetrahydrofolate [cytoplasm] <=> 10-Formyltetrahydrofolate [mitochondrion]. 10-Formyltetrahydrofolate mitochondrial transport via diffusion, no gene assigned.
- 5-Methyltetrahydrofolate [cytoplasm] <=> 5-Methyltetrahydrofolate [mitochondrion]. 5-Methyltetrahydrofolate mitochondrial transport via diffusion, no gene assigned.
- Propionate [cytoplasm] <=> Propionate [mitochondrion]. Propionate transport, diffusion, no gene assigned.
- Tetrahydrofolate [cytoplasm] <=> Tetrahydrofolate [mitochondrion]. 5,6,7,8-Tetrahydrofolate transport, diffusion, mitochondrial, no gene assigned.
- Oxidized glutathione [cytoplasm] <=> Oxidized glutathione [mitochondrion]. Glutathione disulfide Mitochondrial permease, no gene assigned.
- Acetoacetate [cytoplasm] <=> Acetoacetate [mitochondrion]. acetoacetate mitochondrial membrane diffusion, no gene assigned.
- (S)-Methylmalonate semialdehyde [cytoplasm] <=> (S)-Methylmalonate semialdehyde [mitochondrion]. (S)-Methylmalonate semialdehyde transport to the mitochondria, no gene assigned.
- 7,8-Dihydrofolate [cytoplasm] <=> 7,8-Dihydrofolate [mitochondrion]. dihydrofolate reversible mitochondrial transport, no gene assigned.
- all-trans-Hexaprenyl diphosphate [cytoplasm] <=> all-trans-Hexaprenyl diphosphate [mitochondrion]. all-trans-Hexaprenyl diphosphate Mitochondrial permease, no gene assigned.
- 2-Dehydropantoate [cytoplasm] <=> 2-Dehydropantoate [mitochondrion]. 2-Dehydropantoate mitochondrial transport, no gene assigned.
- 3-Carboxy-3-hydroxy-4-methylpentanoate [cytoplasm] <=> 3-Carboxy-3-hydroxy-4-methylpentanoate [mitochondrion]. 2-Isopropylmalate transport, diffusion, mitochondrial, no gene assigned.
- 3-Methyl-2-oxobutanoate [cytoplasm] <=> 3-Methyl-2-oxobutanoate [mitochondrion]. 3-methyl-2-oxobutanoate transport, diffusion, mitochondrial, no gene assigned.
- (S)-3-Methyl-2-oxopentanoate [cytoplasm] <=> (S)-3-Methyl-2-oxopentanoate [mitochondrion]. 3-Methyl-2-oxopentanoate transport, diffusion, mitochondrial, no gene assigned.
- 4-Hydroxybenzoate [cytoplasm] <=> 4-Hydroxybenzoate [mitochondrion]. 4-Hydroxybenzoate mitochondrial transport, no gene assigned.
- Acetaldehyde [mitochondrion] <=> Acetaldehyde [cytoplasm]. acetaldehyde mitochondrial diffusion, no gene assigned.
- Acetate [cytoplasm] <=> Acetate [mitochondrion]. acetate transport, mitochondrial, no gene assigned.
- S-Adenosyl-L-homocysteine [cytoplasm] <=> S-Adenosyl-L-homocysteine [mitochondrion]. S-adenosyl-L-homocysteine reversible transport, mitochondrial, no gene assigned.
- CO2 [cytoplasm] <=> CO2 [mitochondrion]. CO2 transport (diffusion), mitochondrial, no gene assigned.
- Dihydroxyacetone phosphate [mitochondrion] <=> Dihydroxyacetone phosphate [cytoplasm]. dihydroxyacetone phosphate transport, mitochondrial, no gene assigned.
- Ethanol [cytoplasm] <=> Ethanol [mitochondrion]. ethanol transport to mitochondria (diffusion), no gene assigned.
- H2O [cytoplasm] <=> H2O [mitochondrion]. H2O transport, mitochondrial, no gene assigned.
- Hydroxymethylglutaryl-CoA [cytoplasm] <=> Hydroxymethylglutaryl-CoA [mitochondrion]. Hydroxymethylglutaryl-CoA reversible mitochondrial transport, no gene assigned.
- Ammonium [cytoplasm] <=> Ammonium [mitochondrion]. NH3 mitochondrial transport, no gene assigned.
- Oxygen [cytoplasm] <=> Oxygen [mitochondrion]. O2 transport (diffusion), no gene assigned.
- 2-Oxobutanoate [cytoplasm] <=> 2-Oxobutanoate [mitochondrion]. 2obut transporter (mitochondrial), no gene assigned.
- 2-Phenylethanol [mitochondrion] <=> 2-Phenylethanol [cytoplasm]. 2-phenylethanol reversible transport, mitochondrial, no gene assigned.